Starch and sucrose metabolism in Lactiplantibacillus plantarum
Subsystem of Lactobacillus plantarum strain RI-139 (Tjmoutinho/Lactobacillus), a genome-scale metabolic model of Lactiplantibacillus plantarum. It holds 8 reactions and 13 genes.
The model file names no subsystems; reactions are grouped by the subsystem or pathway that their identifiers have in BiGG, VMH, KEGG or MetaCyc, so a group may be only a fragment of its pathway.

- ATP + Glucose-1-phosphate <-> PPi + ADPglucose in the cytosol. ATP:alpha-D-glucose-1-phosphate adenylyltransferase (EC 2.7.7.27), encoded by 1590_._377_._peg_._65 and 1590_._377_._peg_._66.
- Phosphate + TRHL <-> D-Glucose + beta-D-Glucose 1-phosphate in the cytosol. alpha,alpha-Trehalose:orthophosphate beta-D-glucosyltransferase (EC 2.4.1.64), encoded by 1590_._377_._peg_._2337 or 1590_._377_._peg_._938.
- Phosphate + Maltose <-> D-Glucose + beta-D-Glucose 1-phosphate in the cytosol. Maltose:phosphate 1-beta-D-glucosyltransferase (EC 2.4.1.8), encoded by 1590_._377_._peg_._2337 or 1590_._377_._peg_._938.
- H2O + Trehalose 6-phosphate <-> D-Glucose + D-glucose-6-phosphate in the cytosol. alpha,alpha-Trehalose-6-phosphate phosphoglucohydrolase (EC 3.2.1.122, 3.2.1.93), encoded by 1590_._377_._peg_._1012 or 1590_._377_._peg_._1990.
- H2O + Amylotriose <-> D-Glucose + Maltose in the cytosol. Maltodextrin glucosidase (maltotriose) (EC 2.4.1.8, 3.2.1.20), encoded by 1590_._377_._peg_._931 or 1590_._377_._peg_._945 or 1590_._377_._peg_._948.
- H2O + Maltose -> 2 D-Glucose in the cytosol. maltose glucohydrolase (EC 3.2.1.20), encoded by (1590_._377_._peg_._931 or 1590_._377_._peg_._945 or 1590_._377_._peg_._948) or 1590_._377_._peg_._811.
- beta-D-Glucose 1-phosphate <-> beta-D-Glucose 6-phosphate in the cytosol. beta-D-Glucose 1-phosphate 1,6-phosphomutase (EC 5.4.2.6), encoded by (1590_._377_._peg_._32 or 1590_._377_._peg_._59) or (1590_._377_._peg_._32 or 1590_._377_._peg_._59).
- H+ + Glucose-1-phosphate + 1,3-Bisphospho-D-glycerate <-> 3-Phosphoglycerate + alpha-D-glucose-1,6-biphosphate in the cytosol. 3-phospho-D-glyceroyl-phosphate:alpha-D-glucose-1-phosphate 6-phosphotransferase (EC 2.7.1.106), encoded by 1590_._377_._peg_._2806.